# D-Amino acid metabolism - Arthrobacter sp. QXT-31
KEGG pathway arq00470
Organism: Arthrobacter sp. QXT-31 (Prokaryotes > Bacteria > Actinomycetota > Arthrobacter)
Derived from the reference map by orthology, which does not show that the pathway is active here.
Class: Metabolism > Metabolism of other amino acids

Reactions
2,5-Dioxopentanoate => 2-Oxoglutarate. 2,5-Dioxopentanoate + NADP+ + H2O <=> 2-Oxoglutarate + NADPH + H+ (R00264, EC 1.2.1.26). Catalysed by 2,5-dioxopentanoate dehydrogenase: BWQ92_10195, BWQ92_10685.
D-Arginine => 5-Guanidino-2-oxopentanoate. D-Arginine + Acceptor + H2O <=> 5-Guanidino-2-oxopentanoate + Ammonia + Reduced acceptor (R11018, EC 1.4.99.6). Catalysed by D-arginine dehydrogenase: BWQ92_03330.
D-Arginine => D-Ornithine. D-Arginine + H2O <=> D-Ornithine + Urea (R02458, EC 3.5.3.10). Catalysed by guanidinobutyrase / D-arginase: BWQ92_05785.
L-Alanine <=> D-Alanine (R00401, EC 5.1.1.1). Catalysed by alanine racemase: BWQ92_16890.
D-Alanine => D-Alanyl-D-alanine. ATP + 2 D-Alanine <=> ADP + Orthophosphate + D-Alanyl-D-alanine (R01150, EC 6.3.2.4). Catalysed by D-alanine-D-alanine ligase: BWQ92_18985.
D-Glutamine => D-Glutamate. D-Glutamine + H2O <=> D-Glutamate + Ammonia (R01579, EC 3.5.1.2). Catalysed by phosphoribosylformylglycinamidine synthase subunit PurQ / glutaminase: BWQ92_07555.
D-Glutamate => UDP-N-acetylmuramoyl-L-alanyl-D-glutamate. ATP + UDP-N-acetylmuramoyl-L-alanine + D-Glutamate <=> ADP + Orthophosphate + UDP-N-acetylmuramoyl-L-alanyl-D-glutamate (R02783, EC 6.3.2.9). Catalysed by UDP-N-acetylmuramoylalanine--D-glutamate ligase: BWQ92_02160.
L-Glutamate <=> D-Glutamate (R00260, EC 5.1.1.3). Catalysed by glutamate racemase: BWQ92_18605.
D-Phenylalanine => Phenylpyruvate. D-Phenylalanine + H2O + Quinone <=> Phenylpyruvate + Ammonia + Hydroquinone (R01374, EC 1.4.5.1). Catalysed by D-amino-acid dehydrogenase: BWQ92_09655.
L-Proline <=> D-Proline (R01255, EC 5.1.1.4). Catalysed by proline racemase: BWQ92_09665, BWQ92_09685.
LL-2,6-Diaminoheptanedioate <=> meso-2,6-Diaminoheptanedioate (R02735, EC 5.1.1.7). Catalysed by diaminopimelate epimerase: BWQ92_02690.
meso-2,6-Diaminoheptanedioate => L-Lysine. meso-2,6-Diaminoheptanedioate <=> L-Lysine + CO2 (R00451, EC 4.1.1.20). Catalysed by diaminopimelate decarboxylase: BWQ92_18410.
